Aromatic Compounds Degradation, Gallic acid Metabolism in an organism or community that the file does not name
Subsystem of bigg_universe (cdanielmachado/carveme), a genome-scale metabolic model of an organism or community that the file does not name. It holds 4 reactions.
The model file names no subsystems; reactions are grouped by the subsystem or pathway that their identifiers have in BiGG, VMH, KEGG or MetaCyc, so a group may be only a fragment of its pathway.

- Gallic acid + O2 <=> 2 H+ + 4-oxalomesaconate (keto form) in the cytosol. Gallic acid dioxygenase, no gene assigned.
- 4-oxalomesaconate (keto form) <=> 4-Carboxy-2-hydroxyhexa-2,4-dienedioate in the cytosol. 4 oxalmesaconate isomerase (EC 5.3.3.10), no gene assigned.
- H2O + 4-Carboxy-2-hydroxyhexa-2,4-dienedioate <=> 4-oxalcitromalate in the cytosol. 4 oxalmesaconate hydratase (EC 4.2.1.80), no gene assigned.
- 4-oxalcitromalate <=> Oxaloacetate + Pyruvate in the cytosol. 4 oxalcitromalate aldolase (EC 4.1.3.17), no gene assigned.